# Aminoacyl-tRNA biosynthesis - Bacillus velezensis UCMB5113
KEGG pathway bamn00970
Organism: Bacillus velezensis UCMB5113 (Prokaryotes > Bacteria > Bacilli > Bacillus)
Derived from the reference map by orthology, which does not show that the pathway is active here.
Class: Genetic Information Processing > Translation

## Reactions
  L-Asparaginyl-tRNA(Asn) => L-Aspartyl-tRNA(Asn). L-Asparaginyl-tRNA(Asn) + L-Glutamate + Orthophosphate + ADP <=> L-Aspartyl-tRNA(Asn) + L-Glutamine + ATP + H2O (R04212, EC 6.3.5.6). Catalysed by aspartyl-tRNA(Asn)/glutamyl-tRNA(Gln) amidotransferase subunit A: gatA (BASU_0660); aspartyl-tRNA(Asn)/glutamyl-tRNA(Gln) amidotransferase subunit B: gatB (BASU_0661); aspartyl-tRNA(Asn)/glutamyl-tRNA(Gln) amidotransferase subunit C: gatC (BASU_0659).
  L-Glutamate => L-Glutamyl-tRNA(Gln). ATP + L-Glutamate + tRNA(Gln) <=> AMP + Diphosphate + L-Glutamyl-tRNA(Gln) (R03651, EC 6.1.1.24). Catalysed by nondiscriminating glutamyl-tRNA synthetase: gltX (BASU_0098).
  Glutaminyl-tRNA => L-Glutamyl-tRNA(Gln). Glutaminyl-tRNA + L-Glutamate + Orthophosphate + ADP <=> L-Glutamyl-tRNA(Gln) + L-Glutamine + ATP + H2O (R03905, EC 6.3.5.7). Catalysed by aspartyl-tRNA(Asn)/glutamyl-tRNA(Gln) amidotransferase subunit A: gatA; aspartyl-tRNA(Asn)/glutamyl-tRNA(Gln) amidotransferase subunit B: gatB; aspartyl-tRNA(Asn)/glutamyl-tRNA(Gln) amidotransferase subunit C: gatC.
  L-Glutamate => L-Glutamyl-tRNA(Glu). tRNA(Glu) + L-Glutamate + ATP <=> L-Glutamyl-tRNA(Glu) + Diphosphate + AMP (R05578, EC 6.1.1.24). Catalysed by nondiscriminating glutamyl-tRNA synthetase: gltX.

## Other genes on the map
  BASU_tRNA12: tRNA-Ala [K14218]
  BASU_tRNA18: tRNA-Ala [K14218]
  BASU_tRNA22: tRNA-Ala [K14218]
  BASU_tRNA63: tRNA-Ala [K14218]
  BASU_tRNA65: tRNA-Ala [K14218]
  BASU_tRNA74: tRNA-Ala [K14218]
  BASU_tRNA10: tRNA-Arg [K14219]
  BASU_tRNA16: tRNA-Arg [K14219]
  BASU_tRNA35: tRNA-Arg [K14219]
  BASU_tRNA62: tRNA-Arg [K14219]
  BASU_tRNA72: tRNA-Arg [K14219]
  BASU_tRNA87: tRNA-Arg [K14219]
  BASU_tRNA88: tRNA-Arg [K14219]
  BASU_tRNA89: tRNA-Arg [K14219]
  BASU_tRNA13: tRNA-Asn [K14220]
  BASU_tRNA28: tRNA-Asn [K14220]
  BASU_tRNA39: tRNA-Asn [K14220]
  BASU_tRNA84: tRNA-Asn [K14220]
  BASU_tRNA38: tRNA-Asp [K14221]
  BASU_tRNA44: tRNA-Asp [K14221]
  BASU_tRNA60: tRNA-Asp [K14221]
  BASU_tRNA79: tRNA-Asp [K14221]
  BASU_tRNA52: tRNA-Cys [K14222]
  BASU_tRNA27: tRNA-Gln [K14223]
  BASU_tRNA31: tRNA-Gln [K14223]
  BASU_tRNA50: tRNA-Gln [K14223]
  BASU_tRNA57: tRNA-Gln [K14223]
  BASU_tRNA23: tRNA-Glu [K14224]
  BASU_tRNA3: tRNA-Glu [K14224]
  BASU_tRNA30: tRNA-Glu [K14224]
  BASU_tRNA41: tRNA-Glu [K14224]
  BASU_tRNA59: tRNA-Glu [K14224]
  BASU_tRNA86: tRNA-Glu [K14224]
  BASU_tRNA15: tRNA-Gly [K14225]
  BASU_tRNA36: tRNA-Gly [K14225]
  BASU_tRNA51: tRNA-Gly [K14225]
  BASU_tRNA55: tRNA-Gly [K14225]
  BASU_tRNA70: tRNA-Gly [K14225]
  BASU_tRNA8: tRNA-Gly [K14225]
  BASU_tRNA82: tRNA-Gly [K14225]
  BASU_tRNA49: tRNA-His [K14226]
  BASU_tRNA81: tRNA-His [K14226]
  BASU_tRNA21: tRNA-Ile [K14227]
  BASU_tRNA64: tRNA-Ile [K14227]
  BASU_tRNA83: tRNA-Ile [K14227]
  BASU_tRNA33: tRNA-Leu [K14228]
  BASU_tRNA34: tRNA-Leu [K14228]
  BASU_tRNA53: tRNA-Leu [K14228]
  BASU_tRNA54: tRNA-Leu [K14228]
  BASU_tRNA69: tRNA-Leu [K14228]
  BASU_tRNA7: tRNA-Leu [K14228]
  BASU_tRNA71: tRNA-Leu [K14228]
  BASU_tRNA9: tRNA-Leu [K14228]
  BASU_tRNA32: tRNA-Lys [K14229]
  BASU_tRNA58: tRNA-Lys [K14229]
  BASU_tRNA6: tRNA-Lys [K14229]
  BASU_tRNA68: tRNA-Lys [K14229]
  BASU_tRNA19: tRNA-Met [K14230]
  BASU_tRNA2: tRNA-Met [K14230]
  BASU_tRNA37: tRNA-Met [K14230]
  BASU_tRNA43: tRNA-Met [K14230]
  BASU_tRNA75: tRNA-Met [K14230]
  BASU_tRNA76: tRNA-Met [K14230]
  BASU_tRNA78: tRNA-Met [K14230]
  BASU_tRNA45: tRNA-Phe [K14231]
  BASU_tRNA61: tRNA-Phe [K14231]
  BASU_tRNA80: tRNA-Phe [K14231]
  BASU_tRNA11: tRNA-Pro [K14232]
  BASU_tRNA17: tRNA-Pro [K14232]
  BASU_tRNA73: tRNA-Pro [K14232]
  BASU_tRNA1: tRNA-Ser [K14233]
  BASU_tRNA29: tRNA-Ser [K14233]
  BASU_tRNA40: tRNA-Ser [K14233]
  BASU_tRNA77: tRNA-Ser [K14233]
  BASU_tRNA85: tRNA-Ser [K14233]
  BASU_tRNA14: tRNA-Thr [K14234]
  BASU_tRNA25: tRNA-Thr [K14234]
  BASU_tRNA46: tRNA-Thr [K14234]
  BASU_tRNA5: tRNA-Thr [K14234]
  BASU_tRNA67: tRNA-Thr [K14234]
  BASU_tRNA48: tRNA-Trp [K14235]
  BASU_tRNA26: tRNA-Tyr [K14236]
  BASU_tRNA47: tRNA-Tyr [K14236]
  BASU_tRNA24: tRNA-Val [K14237]
  BASU_tRNA4: tRNA-Val [K14237]
  BASU_tRNA42: tRNA-Val [K14237]
  BASU_tRNA56: tRNA-Val [K14237]
  BASU_tRNA66: tRNA-Val [K14237]
